A KEGG organism pathway
Organism: Wolbachia endosymbiont of Brugia pahangi (Prokaryotes > Bacteria > Alphaproteobacteria > Wolbachia)
Genes are placed on KEGG's reference pathway by orthology. The organism may not use every step.

Reaction sequence 1 (genes listed for only part of it):
(1) GTP => 2,5-Diamino-6-(5-phospho-D-ribosylamino)pyrimidin-4(3H)-one. GTP + 4 H2O <=> Formate + 2,5-Diamino-6-(5-phospho-D-ribosylamino)pyrimidin-4(3H)-one + 2 Orthophosphate (R00425, EC 3.5.4.25). Catalysed by GTP cyclohydrolase II: WBP_0562.
(2) 2,5-Diamino-6-(5-phospho-D-ribosylamino)pyrimidin-4(3H)-one => 5-Amino-6-(5'-phosphoribosylamino)uracil. 2,5-Diamino-6-(5-phospho-D-ribosylamino)pyrimidin-4(3H)-one + H2O <=> 5-Amino-6-(5'-phosphoribosylamino)uracil + Ammonia (R03459, EC 3.5.4.26). Catalysed by diaminohydroxyphosphoribosylaminopyrimidine deaminase / 5-amino-6-(5-phosphoribosylamino)uracil reductase: ribD (WBP_0031).
(3) 5-Amino-6-(5'-phosphoribosylamino)uracil => 5-Amino-6-(5'-phospho-D-ribitylamino)uracil. 5-Amino-6-(5'-phospho-D-ribitylamino)uracil + NADP+ <=> 5-Amino-6-(5'-phosphoribosylamino)uracil + NADPH + H+ (R03458, EC 1.1.1.193). Catalysed by diaminohydroxyphosphoribosylaminopyrimidine deaminase / 5-amino-6-(5-phosphoribosylamino)uracil reductase: ribD.
(4) 5-Amino-6-(5'-phospho-D-ribitylamino)uracil => 5-Amino-6-(1-D-ribitylamino)uracil. Reaction R07280. No gene is listed for this step.
(5) New starting compound: D-Ribulose 5-phosphate => L-3,4-Dihydroxybutan-2-one 4-phosphate. D-Ribulose 5-phosphate <=> L-3,4-Dihydroxybutan-2-one 4-phosphate + Formate (R07281, EC 4.1.99.12). Catalysed by 3,4-dihydroxy 2-butanone 4-phosphate synthase: ribB (WBP_0456).
(6) 5-Amino-6-(1-D-ribitylamino)uracil + L-3,4-Dihydroxybutan-2-one 4-phosphate => 6,7-Dimethyl-8-(D-ribityl)lumazine. 5-Amino-6-(1-D-ribitylamino)uracil + L-3,4-Dihydroxybutan-2-one 4-phosphate <=> 6,7-Dimethyl-8-(D-ribityl)lumazine + 2 H2O + Orthophosphate (R04457, EC 2.5.1.78). Catalysed by 6,7-dimethyl-8-ribityllumazine synthase: ribH (WBP_0537).
(7) 6,7-Dimethyl-8-(D-ribityl)lumazine => Riboflavin. 2 6,7-Dimethyl-8-(D-ribityl)lumazine <=> Riboflavin + 5-Amino-6-(1-D-ribitylamino)uracil (R00066, EC 2.5.1.9). Catalysed by riboflavin synthase: ribE (WBP_0965).
(8) Riboflavin => FMN. ATP + Riboflavin <=> ADP + FMN (R00549, EC 2.7.1.26). Catalysed by riboflavin kinase / FMN adenylyltransferase: ribF (WBP_0331).
(9) FMN => FAD. ATP + FMN <=> Diphosphate + FAD (R00161, EC 2.7.7.2). Catalysed by riboflavin kinase / FMN adenylyltransferase: ribF.

Further reactions:
Dimethylallyl phosphate + Reduced FMN => Prenylated FMNH2. Dimethylallyl phosphate + Reduced FMN <=> Prenylated FMNH2 + Orthophosphate (R11225, EC 2.5.1.129). Catalysed by flavin prenyltransferase: WBP_0978.

Name of this pathway: Riboflavin metabolism - Wolbachia endosymbiont of Brugia pahangi
KEGG pathway web00740
Class: Metabolism > Metabolism of cofactors and vitamins
